2775506928_genes (wtscott31/megasphaera-mjr8396c-gem): L-glutamate biosynthesis I
Organism: an organism or community that the file does not name
5 reactions and 5 genes.

- H2O + L-Glutamine -> NH3 + L-Glutamate in the cytosol. L-Glutamine amidohydrolase (EC 3.5.1.38, 3.5.1.1), encoded by 2776382454.
- H2O + NADP + L-Glutamate <-> H+ + NH3 + NADPH + 2-Oxoglutarate in the cytosol. L-Glutamate:NADP+ oxidoreductase (deaminating) (EC 1.4.1.3, 1.4.1.4), encoded by (2776381213 and 2776382737) or 2776383332.
- H2O + L-Asparagine -> NH3 + L-Aspartate in the cytosol. L-Asparagine amidohydrolase (EC 3.5.1.38, 3.5.1.1), encoded by 2776382454.
- L-Aspartate -> NH3 + Fumarate in the cytosol. L-Aspartate ammonia-lyase (EC 4.3.1.1), encoded by 2776382454 or 2776383191.
- H2O + D-Glutamine -> NH3 + D-Glutamate in the cytosol. D-Glutamine amidohydrolase (EC 3.5.1.38, 3.5.1.1), encoded by 2776382454.